KBase model GCF_000145275.1: Butanoate metabolism
Organism: Clostridium cellulovorans 743B
3 reactions and 13 genes.
The model file names no subsystems; reactions are grouped by the subsystem or pathway that their identifiers have in BiGG, VMH, KEGG or MetaCyc, so a group may be only a fragment of its pathway.

1. rxn02527 (rxn02527_c0), EC 1.1.1.-
   NADH + H+ + Butanal <-> NAD + n-Butanol  (cytosol)
   Genes: CLOCEL_RS05690

2. Acetoacetate:CoA ligase (AMP-forming) (rxn00988_c0), EC 6.2.1.16
   ATP + CoA + Acetoacetate -> PPi + AMP + H+ + Acetoacetyl-CoA  (cytosol)
   Genes: CLOCEL_RS12400 and CLOCEL_RS22015 and CLOCEL_RS03695 and CLOCEL_RS19740 and CLOCEL_RS15645 and CLOCEL_RS22020 and CLOCEL_RS13110 and CLOCEL_RS13120 and CLOCEL_RS04465 and CLOCEL_RS12425 and CLOCEL_RS19715

3. ATP:butanoate 1-phosphotransferase (rxn01236_c0), EC 2.7.2.7
   ATP + Butyrate <-> ADP + Butanoylphosphate  (cytosol)
   Genes: CLOCEL_RS18310

Genes: CLOCEL_RS05690, CLOCEL_RS12400, CLOCEL_RS22015, CLOCEL_RS03695, CLOCEL_RS19740, CLOCEL_RS15645, CLOCEL_RS22020, CLOCEL_RS13110, CLOCEL_RS13120, CLOCEL_RS04465, CLOCEL_RS12425, CLOCEL_RS19715, CLOCEL_RS18310